NM10 (wtscott31/megasphaera-mjr8396c-gem): thiazole component of thiamine diphosphate biosynthesis I
Organism: an organism or community that the file does not name
5 reactions and 4 genes.

1. 1-Deoxy-D-xylulose-5-phosphate pyruvate-lyase (carboxylating) (rxn03909_c0), EC 2.2.1.7
   Pyruvate + H+ + Glyceraldehyde3-phosphate => CO2 + 1-deoxy-D-xylulose5-phosphate  (cytosol)
   KEGG R05636; MetaNetX MNXR97831

2. thiazole synthase (rxn27289_c0), EC 2.8.1.10
   1-deoxy-D-xylulose5-phosphate + C-terminal Gly-NH-CH(2)-C(O)SH residue + Iminoglycine => 2 H2O + (2R,5Z)-4-methyl-5-[2-(phosphonatooxy)ethylidene]-2,5-dihydro-1,3-thiazole-2-carboxylate + C-terminal Gly-Gly residue  (cytosol)
   Genes: APHY01000025_1_35

3. 2-iminoacetate synthase (rxn90017_c0), EC 4.1.99.19
   NADPH + S-Adenosyl-L-methionine + L-Tyrosine => H+ + NADP + L-Methionine + 5'-Deoxyadenosine + Iminoglycine + p-Cresol  (cytosol)
   Genes: APHY01000025_1_36

4. RXN-9787 (rxn25837_c0), EC 2.8.1.7
   L-Cysteine + a [ThiI sulfur-carrier protein]-L-cysteine => L-Alanine + a ThiI persulfide  (cytosol)
   Genes: APHY01000022_1_24 or APHY01000060_1_25

5. RXN-9788 (rxn25838_c0), EC 2.8.1.7
   2 Reducedferredoxin + a ThiI persulfide + Adenylated-ThiS-Proteins => AMP + 2 Oxidizedferredoxin + a [ThiI sulfur-carrier protein]-L-cysteine + C-terminal Gly-NH-CH(2)-C(O)SH residue  (cytosol)
   Genes: APHY01000022_1_24 or APHY01000060_1_25

Genes: APHY01000022_1_24, APHY01000060_1_25, APHY01000025_1_35, APHY01000025_1_36